One subsystem of 380_genome (pavan-kumar-s/community_modelling), a genome-scale metabolic model of an organism or community that the file does not name: 18 reactions and 8 genes.

- PPi + D-fructose-6-phosphate -> Phosphate + H+ + D-fructose-1,6-bisphosphate in the cytosol. diphosphate:D-fructose-6-phosphate 1-phosphotransferase (EC 2.7.1.90), encoded by NODE_1_43193_41997 or NODE_10_79440_80606 or NODE_6_301049_299847.
- D-fructose-1,6-bisphosphate <-> Glycerone-phosphate + Glyceraldehyde3-phosphate in the cytosol. D-fructose-1,6-bisphosphate D-glyceraldehyde-3-phosphate-lyase (glycerone-phosphate-forming) (EC 4.1.2.13, 4.1.2.7), encoded by NODE_14_4307_3426 or NODE_6_179200_180057.
- Sedoheptulose 1,7-bisphosphate <-> Glycerone-phosphate + D-Erythrose4-phosphate in the cytosol. Sedoheptulose 1,7-bisphosphate D-glyceraldehyde-3-phosphate-lyase (EC 4.1.2.13, 4.1.2.7), encoded by NODE_14_4307_3426 or NODE_6_179200_180057.
- D-fructose-1-phosphate <-> Glycerone-phosphate + D-Glyceraldehyde in the cytosol. D-Fructose 1-phosphate D-glyceraldehyde-3-phosphate-lyase (EC 4.1.2.13, 4.1.2.7), encoded by NODE_14_4307_3426 or NODE_6_179200_180057.
- 1,6-di-O-phosphonato-beta-D-fructofuranose <-> Glycerone-phosphate + Glyceraldehyde3-phosphate in the cytosol. beta-D-fructose-1,6-bisphosphate D-glyceraldehyde-3-phosphate-lyase (glycerone-phosphate-forming) (EC 4.1.2.13, 4.1.2.7), encoded by NODE_14_4307_3426 or NODE_6_179200_180057.
- D-fructose-6-phosphate + Glyceraldehyde3-phosphate <-> D-Xylulose5-phosphate + D-Erythrose4-phosphate in the cytosol. D-Fructose 6-phosphate:D-glyceraldehyde-3-phosphate glycolaldehyde transferase (EC 2.2.1.1), encoded by NODE_11_124535_126514.
- D-Ribulose5-phosphate <-> D-Xylulose5-phosphate in the cytosol. D-Ribulose-5-phosphate 3-epimerase (EC 5.1.3.1), encoded by NODE_8_3962_4561 or NODE_8_199843_199205.
- Glyceraldehyde3-phosphate + Sedoheptulose7-phosphate <-> ribose-5-phosphate + D-Xylulose5-phosphate in the cytosol. Sedoheptulose-7-phosphate:D-glyceraldehyde-3-phosphate glycolaldehyde transferase (EC 2.2.1.1), encoded by NODE_11_124535_126514.
- ribose-5-phosphate <-> D-Ribulose5-phosphate in the cytosol. D-ribose-5-phosphate aldose-ketose-isomerase (EC 5.3.1.6), no gene assigned.
- alpha-D-Ribose 5-phosphate <-> D-Ribulose5-phosphate in the cytosol. D-ribose-5-phosphate aldose-ketose-isomerase (EC 5.3.1.6), no gene assigned.
- ribose-5-phosphate + Aminofructose 6-phosphate <-> Sedoheptulose7-phosphate + Iminoerythrose 4-phosphate in the cytosol. sedoheptulose-7-phosphate:D-glyceraldehyde-3-phosphate glycolaldehydetransferase (EC 2.2.1.1), encoded by NODE_11_124535_126514.
- TPP + Sedoheptulose7-phosphate <-> ribose-5-phosphate + 2-(1,2-Dihydroxyethyl)-TPP in the cytosol. D-Sedoheptulose-7-phosphate:thiamin diphosphate glycolaldehydetransferase (EC 2.2.1.1), encoded by NODE_11_124535_126514.
- TPP + D-Xylulose5-phosphate <-> Glyceraldehyde3-phosphate + 2-(1,2-Dihydroxyethyl)-TPP in the cytosol. D-xylulose-5-phosphate:thiamin diphosphate glycolaldehydetransferase (EC 2.2.1.1), encoded by NODE_11_124535_126514.
- Glyceraldehyde3-phosphate + Sedoheptulose7-phosphate <-> D-Xylulose5-phosphate + alpha-D-Ribose 5-phosphate in the cytosol. Sedoheptulose-7-phosphate:D-glyceraldehyde-3-phosphate glycolaldehyde transferase (EC 2.2.1.1), encoded by NODE_11_124535_126514.
- Glyceraldehyde3-phosphate + 6-O-phosphonato-beta-D-fructofuranose <-> D-Xylulose5-phosphate + D-Erythrose4-phosphate in the cytosol. beta-D-Fructose 6-phosphate:D-glyceraldehyde-3-phosphate glycolaldehyde transferase (EC 2.2.1.1), encoded by NODE_11_124535_126514.
- Aminofructose 6-phosphate + alpha-D-Ribose 5-phosphate <-> Sedoheptulose7-phosphate + Iminoerythrose 4-phosphate in the cytosol. sedoheptulose-7-phosphate:D-glyceraldehyde-3-phosphate glycolaldehydetransferase (EC 2.2.1.1), encoded by NODE_11_124535_126514.
- TPP + Sedoheptulose7-phosphate <-> 2-(1,2-Dihydroxyethyl)-TPP + alpha-D-Ribose 5-phosphate in the cytosol. D-Sedoheptulose-7-phosphate:thiamin diphosphate glycolaldehydetransferase (EC 2.2.1.1), encoded by NODE_11_124535_126514.
- PPi + 6-O-phosphonato-beta-D-fructofuranose -> Phosphate + H+ + 1,6-di-O-phosphonato-beta-D-fructofuranose in the cytosol. diphosphate:beta-D-fructose-6-phosphate 1-phosphotransferase (EC 2.7.1.90), encoded by NODE_1_43193_41997 or NODE_10_79440_80606 or NODE_6_301049_299847.

Genes: NODE_1_43193_41997, NODE_10_79440_80606, NODE_6_301049_299847, NODE_11_124535_126514, NODE_14_4307_3426, NODE_6_179200_180057, NODE_8_3962_4561, NODE_8_199843_199205

Subsystem: pentose phosphate pathway (non-oxidative branch) II